# Metabolic pathways - Formica exsecta (narrow-headed ant) (part 2 of 9)
KEGG pathway fex01100
Organism: Formica exsecta (narrow-headed ant) (Eukaryotes > Animals > Insects > Hymenoptera)
Genes are placed on KEGG's reference pathway by orthology. The organism may not use every step.

[Pentose phosphate pathway (Pentose phosphate cycle) (module M00004, complete in this genome)]
(9) D-Fructose 6-phosphate <=> alpha-D-Glucose 6-phosphate. alpha-D-Glucose 6-phosphate <=> D-Fructose 6-phosphate (R13199, EC 5.3.1.9). Catalysed by glucose-6-phosphate isomerase: Pgi (115233677).
(10) alpha-D-Glucose 6-phosphate <=> beta-D-Glucose 6-phosphate (R02739, EC 5.1.3.15, 5.3.1.9). Catalysed by glucose-6-phosphate 1-epimerase: 115233068; glucose-6-phosphate isomerase: Pgi.

[Glycolysis (Embden-Meyerhof pathway), glucose => pyruvate (module M00001, complete in this genome)]
(1) alpha-D-Glucose <=> alpha-D-Glucose 6-phosphate. ATP + alpha-D-Glucose <=> ADP + alpha-D-Glucose 6-phosphate (R01786, EC 2.7.1.1). Catalysed by hexokinase: 115236517, Hex-A (115240247). Alternatively: alpha-D-Glucose + ADP <=> alpha-D-Glucose 6-phosphate + AMP (R09085, EC 2.7.1.147). Catalysed by ADP-dependent glucokinase: 115234581.
(2) alpha-D-Glucose 6-phosphate <=> D-Fructose 6-phosphate. Reaction R13199 (Pgi), as in step 9 of module M00004.
(3) D-Fructose 6-phosphate <=> D-Fructose 1,6-bisphosphate. ATP + D-Fructose 6-phosphate <=> ADP + D-Fructose 1,6-bisphosphate (R00756, EC 2.7.1.11). Catalysed by 6-phosphofructokinase 1: Pfk (115239812).
(4) D-Fructose 1,6-bisphosphate <=> Glycerone phosphate + D-Glyceraldehyde 3-phosphate (R01068, EC 4.1.2.13). Catalysed by fructose-bisphosphate aldolase, class I: 115238321, Ald1 (115238322).
(5) Glycerone phosphate <=> D-Glyceraldehyde 3-phosphate. D-Glyceraldehyde 3-phosphate <=> Glycerone phosphate (R01015, EC 5.3.1.1). Catalysed by triosephosphate isomerase (TIM): Tpi (115234121).
(6) D-Glyceraldehyde 3-phosphate <=> 3-Phospho-D-glyceroyl phosphate. D-Glyceraldehyde 3-phosphate + Orthophosphate + NAD+ <=> 3-Phospho-D-glyceroyl phosphate + NADH + H+ (R01061, EC 1.2.1.12). Catalysed by glyceraldehyde 3-phosphate dehydrogenase (phosphorylating): 115234746, 115234749.
(7) 3-Phospho-D-glyceroyl phosphate <=> 3-Phospho-D-glycerate. ATP + 3-Phospho-D-glycerate <=> ADP + 3-Phospho-D-glyceroyl phosphate (R01512, EC 2.7.2.3). Catalysed by phosphoglycerate kinase: Pgk (115245062).
(8) 3-Phospho-D-glycerate <=> 2-Phospho-D-glycerate. 2-Phospho-D-glycerate <=> 3-Phospho-D-glycerate (R01518, EC 5.4.2.11). Catalysed by 2,3-bisphosphoglycerate-dependent phosphoglycerate mutase: Pglym78 (115240660).
(9) 2-Phospho-D-glycerate <=> Phosphoenolpyruvate. 2-Phospho-D-glycerate <=> Phosphoenolpyruvate + H2O (R00658, EC 4.2.1.11). Catalysed by enolase 1/2/3: Eno (115239212), 115244287.
(10) Phosphoenolpyruvate <=> Pyruvate. ATP + Pyruvate <=> ADP + Phosphoenolpyruvate (R00200, EC 2.7.1.40). Catalysed by pyruvate kinase: 115243962, 115243963.

[De novo purine biosynthesis, PRPP + glutamine => IMP (module M00048, complete in this genome)]
(1) 5-Phospho-alpha-D-ribose 1-diphosphate + L-Glutamine <=> 5-Phosphoribosylamine. 5-Phosphoribosylamine + Diphosphate + L-Glutamate <=> L-Glutamine + 5-Phospho-alpha-D-ribose 1-diphosphate + H2O (R01072, EC 2.4.2.14). Catalysed by amidophosphoribosyltransferase: 115234375.
(2) 5-Phosphoribosylamine <=> 5'-Phosphoribosylglycinamide. ATP + 5-Phosphoribosylamine + Glycine <=> ADP + Orthophosphate + 5'-Phosphoribosylglycinamide (R04144, EC 6.3.4.13). Catalysed by phosphoribosylamine---glycine ligase: 115239906; phosphoribosylamine--glycine ligase / phosphoribosylglycinamide formyltransferase / phosphoribosylformylglycinamidine cyclo-ligase: Gart (115244635).
(3) 5'-Phosphoribosylglycinamide <=> 5'-Phosphoribosyl-N-formylglycinamide. 10-Formyltetrahydrofolate + 5'-Phosphoribosylglycinamide <=> Tetrahydrofolate + 5'-Phosphoribosyl-N-formylglycinamide (R04325, EC 2.1.2.2). Catalysed by phosphoribosylamine--glycine ligase / phosphoribosylglycinamide formyltransferase / phosphoribosylformylglycinamidine cyclo-ligase: Gart.
(4) 5'-Phosphoribosyl-N-formylglycinamide <=> 2-(Formamido)-N1-(5'-phosphoribosyl)acetamidine. ATP + 5'-Phosphoribosyl-N-formylglycinamide + L-Glutamine + H2O <=> ADP + Orthophosphate + 2-(Formamido)-N1-(5'-phosphoribosyl)acetamidine + L-Glutamate (R04463, EC 6.3.5.3). Catalysed by phosphoribosylformylglycinamidine synthase: Pfas (115244223).
(5) 2-(Formamido)-N1-(5'-phosphoribosyl)acetamidine <=> Aminoimidazole ribotide. ATP + 2-(Formamido)-N1-(5'-phosphoribosyl)acetamidine <=> ADP + Orthophosphate + Aminoimidazole ribotide (R04208, EC 6.3.3.1). Catalysed by phosphoribosylamine--glycine ligase / phosphoribosylglycinamide formyltransferase / phosphoribosylformylglycinamidine cyclo-ligase: Gart.
(6) Aminoimidazole ribotide <=> 5-Carboxyamino-1-(5-phospho-D-ribosyl)imidazole. Reaction R07404. No gene is listed for this step.
(7) 5-Carboxyamino-1-(5-phospho-D-ribosyl)imidazole <=> 1-(5-Phospho-D-ribosyl)-5-amino-4-imidazolecarboxylate. Reaction R07405. No gene is listed for this step.
* Alternative to steps 6-7: Aminoimidazole ribotide <=> 1-(5-Phospho-D-ribosyl)-5-amino-4-imidazolecarboxylate. 1-(5-Phospho-D-ribosyl)-5-amino-4-imidazolecarboxylate <=> Aminoimidazole ribotide + CO2 (R04209, EC 4.1.1.21). Catalysed by phosphoribosylaminoimidazole carboxylase / phosphoribosylaminoimidazole-succinocarboxamide synthase: Paics (115234376).
(8) 1-(5-Phospho-D-ribosyl)-5-amino-4-imidazolecarboxylate <=> 1-(5'-Phosphoribosyl)-5-amino-4-(N-succinocarboxamide)-imidazole. ATP + 1-(5-Phospho-D-ribosyl)-5-amino-4-imidazolecarboxylate + L-Aspartate <=> ADP + Orthophosphate + 1-(5'-Phosphoribosyl)-5-amino-4-(N-succinocarboxamide)-imidazole (R04591, EC 6.3.2.6). Catalysed by phosphoribosylaminoimidazole carboxylase / phosphoribosylaminoimidazole-succinocarboxamide synthase: Paics.
(9) 1-(5'-Phosphoribosyl)-5-amino-4-(N-succinocarboxamide)-imidazole <=> 1-(5'-Phosphoribosyl)-5-amino-4-imidazolecarboxamide. 1-(5'-Phosphoribosyl)-5-amino-4-(N-succinocarboxamide)-imidazole <=> Fumarate + 1-(5'-Phosphoribosyl)-5-amino-4-imidazolecarboxamide (R04559, EC 4.3.2.2). Catalysed by adenylosuccinate lyase: Adsl (115243934).
(10) 1-(5'-Phosphoribosyl)-5-amino-4-imidazolecarboxamide <=> 1-(5'-Phosphoribosyl)-5-formamido-4-imidazolecarboxamide. 10-Formyltetrahydrofolate + 1-(5'-Phosphoribosyl)-5-amino-4-imidazolecarboxamide <=> Tetrahydrofolate + 1-(5'-Phosphoribosyl)-5-formamido-4-imidazolecarboxamide (R04560, EC 2.1.2.3). Catalysed by phosphoribosylaminoimidazolecarboxamide formyltransferase / IMP cyclohydrolase: 115234415.
(11) 1-(5'-Phosphoribosyl)-5-formamido-4-imidazolecarboxamide <=> IMP. IMP + H2O <=> 1-(5'-Phosphoribosyl)-5-formamido-4-imidazolecarboxamide (R01127, EC 3.5.4.10). Catalysed by phosphoribosylaminoimidazolecarboxamide formyltransferase / IMP cyclohydrolase: 115234415.

[Leucine degradation, leucine => acetoacetate + acetyl-CoA (module M00036, complete in this genome)]
(1) L-Leucine <=> 4-Methyl-2-oxopentanoate. L-Leucine + 2-Oxoglutarate <=> 4-Methyl-2-oxopentanoate + L-Glutamate (R01090, EC 2.6.1.42). Catalysed by branched-chain amino acid aminotransferase: Bcat (115238372).
(2) 4-Methyl-2-oxopentanoate + Enzyme N6-(lipoyl)lysine => [Dihydrolipoyllysine-residue (2-methylpropanoyl)transferase] S-(3-methylbutanoyl)dihydrolipoyllysine. 4-Methyl-2-oxopentanoate + Thiamin diphosphate <=> 3-Methyl-1-hydroxybutyl-ThPP + CO2 (R07601, EC 1.2.4.4). Catalysed by 2-oxoisovalerate dehydrogenase E1 component subunit alpha: BckdhA (115237390); 2-oxoisovalerate dehydrogenase E1 component subunit beta: BckdhB (115235654). Then: 3-Methyl-1-hydroxybutyl-ThPP + Enzyme N6-(lipoyl)lysine <=> [Dihydrolipoyllysine-residue (2-methylpropanoyl)transferase] S-(3-methylbutanoyl)dihydrolipoyllysine + Thiamin diphosphate (R07602, EC 1.2.4.4). Catalysed by 2-oxoisovalerate dehydrogenase E1 component subunit alpha: BckdhA; 2-oxoisovalerate dehydrogenase E1 component subunit beta: BckdhB.
(3) [Dihydrolipoyllysine-residue (2-methylpropanoyl)transferase] S-(3-methylbutanoyl)dihydrolipoyllysine <=> 3-Methylbutanoyl-CoA + Enzyme N6-(dihydrolipoyl)lysine. 3-Methylbutanoyl-CoA + Enzyme N6-(dihydrolipoyl)lysine <=> CoA + [Dihydrolipoyllysine-residue (2-methylpropanoyl)transferase] S-(3-methylbutanoyl)dihydrolipoyllysine (R04097, EC 2.3.1.168). Catalysed by 2-oxoisovalerate dehydrogenase E2 component (dihydrolipoyl transacylase): Dbct (115242229).
(4) Enzyme N6-(dihydrolipoyl)lysine <=> Enzyme N6-(lipoyl)lysine. Reaction R07618 (115245189), as in step 6 of module M00009.
(5) From the product of step 3: 3-Methylbutanoyl-CoA <=> 3-Methylcrotonyl-CoA. 3-Methylbutanoyl-CoA + FAD <=> 3-Methylcrotonyl-CoA + FADH2 (R04095, EC 1.3.8.4, 1.3.8.7). Catalysed by acyl-CoA dehydrogenase: Mcad; isovaleryl-CoA dehydrogenase: 115235573, 115235574.
(6) 3-Methylcrotonyl-CoA <=> 3-Methylglutaconyl-CoA. ATP + 3-Methylcrotonyl-CoA + HCO3- <=> ADP + Orthophosphate + 3-Methylglutaconyl-CoA (R04138, EC 6.4.1.4). Catalysed by 3-methylcrotonyl-CoA carboxylase alpha subunit: Mccc1 (115239008); 3-methylcrotonyl-CoA carboxylase beta subunit: Mccc2 (115239915), 115239997.
(7) 3-Methylglutaconyl-CoA <=> (S)-3-Hydroxy-3-methylglutaryl-CoA. (S)-3-Hydroxy-3-methylglutaryl-CoA <=> 3-Methylglutaconyl-CoA + H2O (R02085, EC 4.2.1.18). Catalysed by methylglutaconyl-CoA hydratase: 115235996.
(8) (S)-3-Hydroxy-3-methylglutaryl-CoA <=> Acetoacetate. (S)-3-Hydroxy-3-methylglutaryl-CoA <=> Acetyl-CoA + Acetoacetate (R01360, EC 4.1.3.4). Catalysed by hydroxymethylglutaryl-CoA lyase: 115241558.

[Adenine ribonucleotide degradation, AMP => Urate (module M00958, complete in this genome)]
(1) AMP <=> IMP. AMP + H2O <=> IMP + Ammonia (R00181, EC 3.5.4.6). Catalysed by AMP deaminase: AMPdeam (115245471).
(2) IMP <=> Inosine. IMP + H2O <=> Inosine + Orthophosphate (R01126, EC 3.1.3.5). Catalysed by 5'-nucleotidase: Nt5b (115235946); 5'-nucleotidase: 115246158, 115246159.
(3) From the substrate of step 1: AMP <=> Adenosine. AMP + H2O <=> Adenosine + Orthophosphate (R00183, EC 3.1.3.5). Catalysed by 5'-nucleotidase: Nt5b; 5'-nucleotidase: 115246158, 115246159.
(4) Adenosine <=> Inosine. Adenosine + H2O <=> Inosine + Ammonia (R01560, EC 3.5.4.4). Catalysed by adenosine deaminase CECR1: 115242392.
(5) Inosine <=> Hypoxanthine. Inosine + Orthophosphate <=> Hypoxanthine + alpha-D-Ribose 1-phosphate (R01863, EC 2.4.2.1). Catalysed by purine-nucleoside phosphorylase: 115243644.
(6) Hypoxanthine <=> Xanthine. Hypoxanthine + NAD+ + H2O <=> Xanthine + NADH + H+ (R01768, EC 1.17.1.4). Catalysed by xanthine dehydrogenase/oxidase: ry (115235679), 115237047. Alternatively: Hypoxanthine + Oxygen + H2O <=> Xanthine + Hydrogen peroxide (R01769, EC 1.17.3.2). Catalysed by xanthine dehydrogenase/oxidase: ry, 115237047.
(7) Xanthine <=> Urate. Xanthine + NAD+ + H2O <=> Urate + NADH + H+ (R02103, EC 1.17.1.4). Catalysed by xanthine dehydrogenase/oxidase: ry, 115237047. Alternatively: Xanthine + H2O + Oxygen <=> Urate + Hydrogen peroxide (R02107, EC 1.17.3.2). Catalysed by xanthine dehydrogenase/oxidase: ry, 115237047.

[Deoxyribonucleotide biosynthesis, ADP/GDP/CDP/UDP => dATP/dGTP/dCTP/dUTP (module M00053, complete in this genome)]
(1) ADP <=> dADP. dADP + Thioredoxin disulfide + H2O <=> Thioredoxin + ADP (R02017, EC 1.17.4.1). Catalysed by ribonucleoside-diphosphate reductase subunit M1: RnrL (115233067), 115239344; ribonucleoside-diphosphate reductase subunit M2: RnrS (115243177).
(2) dADP <=> dATP. ATP + dADP <=> ADP + dATP (R01137, EC 2.7.4.6). Catalysed by nucleoside-diphosphate kinase: awd (115237160), 115237275, nmdyn-D7 (115240066).
(3) New starting compound: GDP <=> dGDP. dGDP + Thioredoxin disulfide + H2O <=> GDP + Thioredoxin (R02019, EC 1.17.4.1). Catalysed by ribonucleoside-diphosphate reductase subunit M1: RnrL, 115239344; ribonucleoside-diphosphate reductase subunit M2: RnrS.
(4) dGDP <=> dGTP. ATP + dGDP <=> ADP + dGTP (R01857, EC 2.7.4.6). Catalysed by nucleoside-diphosphate kinase: awd, 115237275, nmdyn-D7.
(5) New starting compound: CDP <=> dCDP. dCDP + Thioredoxin disulfide + H2O <=> Thioredoxin + CDP (R02024, EC 1.17.4.1). Catalysed by ribonucleoside-diphosphate reductase subunit M1: RnrL, 115239344; ribonucleoside-diphosphate reductase subunit M2: RnrS.
(6) dCDP <=> dCTP. ATP + dCDP <=> ADP + dCTP (R02326, EC 2.7.4.6). Catalysed by nucleoside-diphosphate kinase: awd, 115237275, nmdyn-D7.
(7) New starting compound: UDP <=> dUDP. dUDP + Thioredoxin disulfide + H2O <=> Thioredoxin + UDP (R02018, EC 1.17.4.1). Catalysed by ribonucleoside-diphosphate reductase subunit M1: RnrL, 115239344; ribonucleoside-diphosphate reductase subunit M2: RnrS.
(8) dUDP <=> dUTP. ATP + dUDP <=> ADP + dUTP (R02331, EC 2.7.4.6). Catalysed by nucleoside-diphosphate kinase: awd, 115237275, nmdyn-D7.

[Glucuronate pathway (uronate pathway) (module M00014, complete in this genome)]
(1) UDP-glucose <=> UDP-glucuronate. UDP-glucose + H2O + 2 NAD+ <=> UDP-glucuronate + 2 NADH + 2 H+ (R00286, EC 1.1.1.22). Catalysed by UDPglucose 6-dehydrogenase: sgl (115238073).
(2) UDP-glucuronate <=> beta-D-Glucuronoside. UDP-glucuronate + ROH <=> UDP + beta-D-Glucuronoside (R01383, EC 2.4.1.17). Catalysed by glucuronosyltransferase: 115233779, 115234905, 115236001, 115238881, 115239070, 115239161, 115241062, 115241943.
(3) beta-D-Glucuronoside <=> D-Glucuronate. H2O + beta-D-Glucuronoside <=> D-Glucuronate + Alcohol (R01478, EC 3.2.1.31). Catalysed by beta-glucuronidase: 115238614.
(4) D-Glucuronate <=> L-Gulonate. L-Gulonate + NADP+ <=> D-Glucuronate + NADPH + H+ (R01481, EC 1.1.1.2). Catalysed by alcohol dehydrogenase (NADP+): 115245264, 115245273, 115245278.
(5) L-Gulonate <=> 3-Dehydro-L-gulonate. L-Gulonate + NAD+ <=> 3-Dehydro-L-gulonate + NADH + H+ (R02640, EC 1.1.1.45). Catalysed by L-gulonate 3-dehydrogenase: Had1 (115235110).
(6) 3-Dehydro-L-gulonate <=> L-Xylulose. Reaction R01905. No gene is listed for this step.
(7) L-Xylulose <=> Xylitol. Xylitol + NADP+ <=> L-Xylulose + NADPH + H+ (R01904, EC 1.1.1.10). Catalysed by L-xylulose reductase: 115232760.
(8) Xylitol <=> D-Xylulose. Xylitol + NAD+ <=> D-Xylulose + NADH + H+ (R01896, EC 1.1.1.14). Catalysed by L-iditol 2-dehydrogenase: 115238641.
(9) D-Xylulose <=> D-Xylulose 5-phosphate. ATP + D-Xylulose <=> ADP + D-Xylulose 5-phosphate (R01639, EC 2.7.1.17). Catalysed by xylulokinase: 115242960.

[beta-Oxidation, peroxisome, VLCFA (module M00861, complete in this genome)]
(1) (6Z,9Z,12Z,15Z,18Z,21Z)-Tetracosahexaenoyl-CoA => (2E,6Z,9Z,12Z,15Z,18Z,21Z)-Tetracosaheptaenoyl-CoA. (6Z,9Z,12Z,15Z,18Z,21Z)-Tetracosahexaenoyl-CoA + Oxygen <=> (2E,6Z,9Z,12Z,15Z,18Z,21Z)-Tetracosaheptaenoyl-CoA + Hydrogen peroxide (R07934, EC 1.3.3.6). Catalysed by acyl-CoA oxidase: Acox3, 115239076, 115244488.
(2) (2E,6Z,9Z,12Z,15Z,18Z,21Z)-Tetracosaheptaenoyl-CoA => (3R,6Z,9Z,12Z,15Z,18Z,21Z)-3-Hydroxytetracosahexaenoyl-CoA. (3R,6Z,9Z,12Z,15Z,18Z,21Z)-3-Hydroxytetracosahexaenoyl-CoA <=> (2E,6Z,9Z,12Z,15Z,18Z,21Z)-Tetracosaheptaenoyl-CoA + H2O (R07935, EC 4.2.1.119). Catalysed by (3R)-3-hydroxyacyl-CoA dehydrogenase / 3a,7a,12a-trihydroxy-5b-cholest-24-enoyl-CoA hydratase / enoyl-CoA hydratase 2: Mfe2 (115245059).
(3) (3R,6Z,9Z,12Z,15Z,18Z,21Z)-3-Hydroxytetracosahexaenoyl-CoA => (6Z,9Z,12Z,15Z,18Z,21Z)-3-Oxotetracosahexaenoyl-CoA. (3R,6Z,9Z,12Z,15Z,18Z,21Z)-3-Hydroxytetracosahexaenoyl-CoA + NAD+ <=> (6Z,9Z,12Z,15Z,18Z,21Z)-3-Oxotetracosahexaenoyl-CoA + NADH + H+ (R07936, EC 1.1.1.-). Catalysed by (3R)-3-hydroxyacyl-CoA dehydrogenase / 3a,7a,12a-trihydroxy-5b-cholest-24-enoyl-CoA hydratase / enoyl-CoA hydratase 2: Mfe2.
(4) (6Z,9Z,12Z,15Z,18Z,21Z)-3-Oxotetracosahexaenoyl-CoA => (4Z,7Z,10Z,13Z,16Z,19Z)-Docosahexaenoyl-CoA. (4Z,7Z,10Z,13Z,16Z,19Z)-Docosahexaenoyl-CoA + Acetyl-CoA <=> CoA + (6Z,9Z,12Z,15Z,18Z,21Z)-3-Oxotetracosahexaenoyl-CoA (R07937, EC 2.3.1.176). Catalysed by sterol carrier protein 2: ScpX (115235753).
(5) New starting compound: (6Z,9Z,12Z,15Z,18Z)-Tetracosapentaenoyl-CoA => (2E,6Z,9Z,12Z,15Z,18Z)-Tetracosahexaenoyl-CoA. (6Z,9Z,12Z,15Z,18Z)-Tetracosapentaenoyl-CoA + Oxygen <=> (2E,6Z,9Z,12Z,15Z,18Z)-Tetracosahexaenoyl-CoA + Hydrogen peroxide (R07950, EC 1.3.3.6). Catalysed by acyl-CoA oxidase: Acox3, 115239076, 115244488.
(6) (2E,6Z,9Z,12Z,15Z,18Z)-Tetracosahexaenoyl-CoA => (3R,6Z,9Z,12Z,15Z,18Z)-3-Hydroxytetracosapentaenoyl-CoA. (3R,6Z,9Z,12Z,15Z,18Z)-3-Hydroxytetracosapentaenoyl-CoA <=> (2E,6Z,9Z,12Z,15Z,18Z)-Tetracosahexaenoyl-CoA + H2O (R07951, EC 4.2.1.119). Catalysed by (3R)-3-hydroxyacyl-CoA dehydrogenase / 3a,7a,12a-trihydroxy-5b-cholest-24-enoyl-CoA hydratase / enoyl-CoA hydratase 2: Mfe2.
(7) (3R,6Z,9Z,12Z,15Z,18Z)-3-Hydroxytetracosapentaenoyl-CoA => (6Z,9Z,12Z,15Z,18Z)-3-Oxotetracosapentaenoyl-CoA. (3R,6Z,9Z,12Z,15Z,18Z)-3-Hydroxytetracosapentaenoyl-CoA + NAD+ <=> (6Z,9Z,12Z,15Z,18Z)-3-Oxotetracosapentaenoyl-CoA + NADH + H+ (R07952, EC 1.1.1.-). Catalysed by (3R)-3-hydroxyacyl-CoA dehydrogenase / 3a,7a,12a-trihydroxy-5b-cholest-24-enoyl-CoA hydratase / enoyl-CoA hydratase 2: Mfe2.
(8) (6Z,9Z,12Z,15Z,18Z)-3-Oxotetracosapentaenoyl-CoA => (4Z,7Z,10Z,13Z,16Z)-Docosapentaenoyl-CoA. (4Z,7Z,10Z,13Z,16Z)-Docosapentaenoyl-CoA + Acetyl-CoA <=> CoA + (6Z,9Z,12Z,15Z,18Z)-3-Oxotetracosapentaenoyl-CoA (R07953, EC 2.3.1.176). Catalysed by sterol carrier protein 2: ScpX.

[Heme biosynthesis, animals and fungi, glycine => heme (module M00868, complete in this genome)]
(1) Glycine <=> 5-Aminolevulinate. Succinyl-CoA + Glycine <=> 5-Aminolevulinate + CoA + CO2 (R00830, EC 2.3.1.37). Catalysed by 5-aminolevulinate synthase: Alas (115241079).
(2) 5-Aminolevulinate <=> Porphobilinogen. 2 5-Aminolevulinate <=> Porphobilinogen + 2 H2O (R00036, EC 4.2.1.24). Catalysed by porphobilinogen synthase: 115245201, Pbgs (115245212).
(3) Porphobilinogen <=> Hydroxymethylbilane. 4 Porphobilinogen + H2O <=> Hydroxymethylbilane + 4 Ammonia (R00084, EC 2.5.1.61). Catalysed by hydroxymethylbilane synthase: l(3)02640 (115234850).
(4) Hydroxymethylbilane <=> Uroporphyrinogen III. Hydroxymethylbilane <=> Uroporphyrinogen III + H2O (R03165, EC 4.2.1.75). Catalysed by uroporphyrinogen-III synthase: Uros1 (115238018).
(5) Uroporphyrinogen III <=> Coproporphyrinogen III. Uroporphyrinogen III <=> Coproporphyrinogen III + 4 CO2 (R03197, EC 4.1.1.37). Catalysed by uroporphyrinogen decarboxylase: Urod (115240332).
(6) Coproporphyrinogen III <=> Protoporphyrinogen IX. Coproporphyrinogen III + Oxygen <=> Protoporphyrinogen IX + 2 CO2 + 2 H2O (R03220, EC 1.3.3.3). Catalysed by coproporphyrinogen III oxidase: 115240588, Coprox (115240589).
(7) Protoporphyrinogen IX <=> Protoporphyrin. Protoporphyrinogen IX + 3 Oxygen <=> Protoporphyrin + 3 Hydrogen peroxide (R03222, EC 1.3.3.4). Catalysed by protoporphyrinogen/coproporphyrinogen III oxidase: Ppox (115233833).
(8) Protoporphyrin <=> Heme. Protoporphyrin + Fe2+ <=> Heme + 2 H+ (R00310, EC 4.98.1.1). Catalysed by protoporphyrin/coproporphyrin ferrochelatase: FeCH (115240554).

[Malonate semialdehyde pathway, propanoyl-CoA => acetyl-CoA (module M00013, complete in this genome)]
(1) Propanoyl-CoA <=> Propenoyl-CoA. Electron-transferring flavoprotein + Propanoyl-CoA <=> Reduced electron-transferring flavoprotein + Propenoyl-CoA (R04432, EC 1.3.8.1). Catalysed by butyryl-CoA dehydrogenase: Arc42. Alternatively: Propanoyl-CoA + Oxygen <=> Propenoyl-CoA + Hydrogen peroxide (R12356, EC 1.3.3.6). Catalysed by acyl-CoA oxidase: Acox3, 115239076, 115244488.
(2) Propenoyl-CoA <=> 3-Hydroxypropionyl-CoA. 3-Hydroxypropionyl-CoA <=> Propenoyl-CoA + H2O (R03045, EC 4.2.1.17, 4.2.1.-). Catalysed by enoyl-CoA hydratase: Echs1; enoyl-CoA hydratase / long-chain 3-hydroxyacyl-CoA dehydrogenase: Mtpalpha; multifunctional beta-oxidation protein: 115240791.
(3) 3-Hydroxypropionyl-CoA <=> 3-Hydroxypropanoate. 3-Hydroxypropanoate + CoA <=> 3-Hydroxypropionyl-CoA + H2O (R03158, EC 3.1.2.4). Catalysed by 3-hydroxyisobutyryl-CoA hydrolase: Hibch (115233907).
(4) 3-Hydroxypropanoate <=> 3-Oxopropanoate. 3-Hydroxypropanoate + NAD+ <=> 3-Oxopropanoate + NADH + H+ (R01608, EC 1.1.1.59). Catalysed by 3-hydroxyisobutyrate/3-hydroxypropionate dehydrogenase: 115237303.
(5) 3-Oxopropanoate <=> Acetyl-CoA. 3-Oxopropanoate + CoA + NAD+ <=> Acetyl-CoA + CO2 + NADH + H+ (R00705, EC 1.2.1.18, 1.2.1.27). Catalysed by malonate-semialdehyde dehydrogenase (acetylating) / methylmalonate-semialdehyde dehydrogenase: 115232820. Alternatively: 3-Oxopropanoate + CoA + NADP+ <=> Acetyl-CoA + CO2 + NADPH + H+ (R00706, EC 1.2.1.18). Catalysed by malonate-semialdehyde dehydrogenase (acetylating) / methylmalonate-semialdehyde dehydrogenase: 115232820.

[C5 isoprenoid biosynthesis, mevalonate pathway (module M00095, complete in this genome)]
(1) Acetyl-CoA <=> Acetoacetyl-CoA. Reaction R00238 (Acat1, Acat2, yip2, Mtpbeta), as in step 28 of module M00087.
(2) Acetoacetyl-CoA + Acetyl-CoA <=> (S)-3-Hydroxy-3-methylglutaryl-CoA. (S)-3-Hydroxy-3-methylglutaryl-CoA + CoA <=> Acetyl-CoA + H2O + Acetoacetyl-CoA (R01978, EC 2.3.3.10). Catalysed by hydroxymethylglutaryl-CoA synthase: Hmgs (115239886).
(3) (S)-3-Hydroxy-3-methylglutaryl-CoA <=> (R)-Mevalonate. (R)-Mevalonate + CoA + 2 NADP+ <=> (S)-3-Hydroxy-3-methylglutaryl-CoA + 2 NADPH + 2 H+ (R02082, EC 1.1.1.34). Catalysed by hydroxymethylglutaryl-CoA reductase (NADPH): Hmgcr (115233175).
(4) (R)-Mevalonate <=> (R)-5-Phosphomevalonate. ATP + (R)-Mevalonate <=> ADP + (R)-5-Phosphomevalonate (R02245, EC 2.7.1.36). Catalysed by mevalonate kinase: 115236133, 115236134, 115236150, 115236151, 115237523.
(5) (R)-5-Phosphomevalonate <=> (R)-5-Diphosphomevalonate. ATP + (R)-5-Phosphomevalonate <=> ADP + (R)-5-Diphosphomevalonate (R03245, EC 2.7.4.2). Catalysed by phosphomevalonate kinase: Pmvk (115237906).
(6) (R)-5-Diphosphomevalonate <=> Isopentenyl diphosphate. ATP + (R)-5-Diphosphomevalonate <=> ADP + Orthophosphate + Isopentenyl diphosphate + CO2 (R01121, EC 4.1.1.33). Catalysed by diphosphomevalonate decarboxylase: Mvd (115244896).
(7) Isopentenyl diphosphate <=> Dimethylallyl diphosphate (R01123, EC 5.3.3.2). Catalysed by isopentenyl-diphosphate Delta-isomerase: Idi (115234887).

[Juvenile hormone biosynthesis, insects, farnesyl-PP => juvenile hormone III (module M01047, complete in this genome)]
(1) trans,trans-Farnesyl diphosphate <=> (2E,6E)-Farnesol. trans,trans-Farnesyl diphosphate + 2 H2O <=> (2E,6E)-Farnesol + 2 Orthophosphate (R08144, EC 3.1.3.-). Catalysed by farnesyl diphosphate phosphatase: 115239393.
(2) (2E,6E)-Farnesol <=> 2-trans,6-trans-Farnesal. (2E,6E)-Farnesol + NADP+ <=> 2-trans,6-trans-Farnesal + NADPH + H+ (R03264, EC 1.1.1.216). Catalysed by NADP+-dependent farnesol dehydrogenase: 115238346.
(3) 2-trans,6-trans-Farnesal <=> Farnesoic acid. 2-trans,6-trans-Farnesal + NAD+ + H2O <=> Farnesoic acid + NADH + H+ (R08146, EC 1.2.1.3). Catalysed by aldehyde dehydrogenase (NAD+): 115235576, Aldh (115241601).
(4) Farnesoic acid <=> Methyl farnesoate. Farnesoic acid + S-Adenosyl-L-methionine <=> Methyl farnesoate + S-Adenosyl-L-homocysteine (R08147, EC 2.1.1.325). Catalysed by juvenile hormone-III synthase: 115232724, 115233248, 115233249, 115236573, jhamt (115243141), 115245379.
(5) Methyl farnesoate <=> Juvenile hormone III. Methyl farnesoate + [Reduced NADPH---hemoprotein reductase] + Oxygen <=> Juvenile hormone III + [Oxidized NADPH---hemoprotein reductase] + H2O (R08148, EC 1.14.14.127). Catalysed by methyl farnesoate epoxidase / farnesoate epoxidase: 115237489, 115240245.
(6) From the product of step 3: Farnesoic acid <=> Juvenile hormone III acid. Farnesoic acid + [Reduced NADPH---hemoprotein reductase] + Oxygen <=> Juvenile hormone III acid + [Oxidized NADPH---hemoprotein reductase] + H2O (R10925, EC 1.14.14.128). Catalysed by methyl farnesoate epoxidase / farnesoate epoxidase: 115237489, 115240245.
(7) Juvenile hormone III acid <=> Juvenile hormone III. Juvenile hormone III acid + S-Adenosyl-L-methionine <=> Juvenile hormone III + S-Adenosyl-L-homocysteine (R08151, EC 2.1.1.325). Catalysed by juvenile hormone-III synthase: 115232724, 115233248, 115233249, 115236573, jhamt, 115245379.

[Pyrimidine degradation, uracil => beta-alanine, thymine => 3-aminoisobutanoate (module M00046, complete in this genome)]
(1) Uracil <=> 5,6-Dihydrouracil. 5,6-Dihydrouracil + NADP+ <=> Uracil + NADPH + H+ (R00978, EC 1.3.1.2). Catalysed by dihydropyrimidine dehydrogenase (NADP+): su(r) (115241278).
(2) 5,6-Dihydrouracil <=> 3-Ureidopropionate. 5,6-Dihydrouracil + H2O <=> 3-Ureidopropionate (R02269, EC 3.5.2.2). Catalysed by dihydropyrimidinase: CRMP (115244296).
(3) 3-Ureidopropionate <=> beta-Alanine. 3-Ureidopropionate + H2O <=> beta-Alanine + CO2 + Ammonia (R00905, EC 3.5.1.6). Catalysed by beta-ureidopropionase: pyd3 (115239674).
(4) New starting compound: Thymine <=> (R)-5,6-Dihydrothymine. (R)-5,6-Dihydrothymine + NADP+ <=> Thymine + NADPH + H+ (R01415, EC 1.3.1.2). Catalysed by dihydropyrimidine dehydrogenase (NADP+): su(r).
(5) (R)-5,6-Dihydrothymine <=> (R)-3-Ureidoisobutyrate. (R)-5,6-Dihydrothymine + H2O <=> (R)-3-Ureidoisobutyrate (R03055, EC 3.5.2.2). Catalysed by dihydropyrimidinase: CRMP.
(6) (R)-3-Ureidoisobutyrate <=> (R)-3-Amino-2-methylpropanoate. (R)-3-Ureidoisobutyrate + H2O <=> (R)-3-Amino-2-methylpropanoate + CO2 + Ammonia (R04666, EC 3.5.1.6). Catalysed by beta-ureidopropionase: pyd3.

[Tetrahydrobiopterin biosynthesis, GTP => BH4 (module M00842, complete in this genome)]
(1) GTP <=> Formamidopyrimidine nucleoside triphosphate. GTP + H2O <=> Formamidopyrimidine nucleoside triphosphate (R00428, EC 3.5.4.16). Catalysed by GTP cyclohydrolase IA: Pu (115236013).
(2) Formamidopyrimidine nucleoside triphosphate <=> 2,5-Diaminopyrimidine nucleoside triphosphate. Formamidopyrimidine nucleoside triphosphate + H2O <=> 2,5-Diaminopyrimidine nucleoside triphosphate + Formate (R05046, EC 3.5.4.16). Catalysed by GTP cyclohydrolase IA: Pu.
(3) 2,5-Diaminopyrimidine nucleoside triphosphate <=> 2,5-Diamino-6-(5'-triphosphoryl-3',4'-trihydroxy-2'-oxopentyl)-amino-4-oxopyrimidine (R05048, EC 3.5.4.16). Catalysed by GTP cyclohydrolase IA: Pu.
(4) 2,5-Diamino-6-(5'-triphosphoryl-3',4'-trihydroxy-2'-oxopentyl)-amino-4-oxopyrimidine <=> 7,8-Dihydroneopterin 3'-triphosphate. 7,8-Dihydroneopterin 3'-triphosphate + H2O <=> 2,5-Diamino-6-(5'-triphosphoryl-3',4'-trihydroxy-2'-oxopentyl)-amino-4-oxopyrimidine (R04639, EC 3.5.4.16). Catalysed by GTP cyclohydrolase IA: Pu.
(5) 7,8-Dihydroneopterin 3'-triphosphate <=> 6-Pyruvoyltetrahydropterin. 7,8-Dihydroneopterin 3'-triphosphate <=> 6-Pyruvoyltetrahydropterin + Triphosphate (R04286, EC 4.2.3.12). Catalysed by 6-pyruvoyltetrahydropterin/6-carboxytetrahydropterin synthase: purple (115238056).
(6) 6-Pyruvoyltetrahydropterin <=> Tetrahydrobiopterin. Tetrahydrobiopterin + 2 NADP+ <=> 6-Pyruvoyltetrahydropterin + 2 NADPH + 2 H+ (R08208, EC 1.1.1.153). Catalysed by sepiapterin reductase: 115235770, 115235771.

[Guanine ribonucleotide biosynthesis, IMP => GDP,GTP (module M00050, complete in this genome)]
(1) IMP <=> Xanthosine 5'-phosphate. IMP + NAD+ + H2O <=> Xanthosine 5'-phosphate + NADH + H+ (R01130, EC 1.1.1.205). Catalysed by IMP dehydrogenase: ras (115245983).
(2) Xanthosine 5'-phosphate <=> GMP. ATP + Xanthosine 5'-phosphate + Ammonia <=> AMP + Diphosphate + GMP (R01230, EC 6.3.5.2). Catalysed by GMP synthase (glutamine-hydrolysing): bur (115233787). Alternatively: ATP + Xanthosine 5'-phosphate + L-Glutamine + H2O <=> AMP + Diphosphate + GMP + L-Glutamate (R01231, EC 6.3.5.2). Catalysed by GMP synthase (glutamine-hydrolysing): bur.
(3) GMP <=> GDP. ATP + GMP <=> ADP + GDP (R00332, EC 2.7.4.8). Catalysed by guanylate kinase: 115246115.
(4) GDP <=> GTP. ATP + GDP <=> ADP + GTP (R00330, EC 2.7.4.6). Catalysed by nucleoside-diphosphate kinase: awd, 115237275, nmdyn-D7.

[Pyrimidine ribonucleotide biosynthesis, UMP => UDP/UTP,CDP/CTP (module M00052, complete in this genome)]
(1) UMP <=> UDP. ATP + UMP <=> ADP + UDP (R00158, EC 2.7.4.14). Catalysed by UMP-CMP kinase: Dak1 (115236251).
(2) UDP <=> UTP. ATP + UDP <=> ADP + UTP (R00156, EC 2.7.4.6). Catalysed by nucleoside-diphosphate kinase: awd, 115237275, nmdyn-D7.
(3) UTP <=> CTP. ATP + UTP + Ammonia <=> ADP + Orthophosphate + CTP (R00571, EC 6.3.4.2). Catalysed by CTP synthase: Ctps (115238747). Alternatively: ATP + UTP + L-Glutamine + H2O <=> ADP + Orthophosphate + CTP + L-Glutamate (R00573, EC 6.3.4.2). Catalysed by CTP synthase: Ctps.
(4) CTP <=> CDP. ATP + CDP <=> ADP + CTP (R00570, EC 2.7.4.6). Catalysed by nucleoside-diphosphate kinase: awd, 115237275, nmdyn-D7.

[C1-unit interconversion, eukaryotes (module M00141, complete in this genome)]
(1) Tetrahydrofolate <=> 5,10-Methylenetetrahydrofolate. 5,10-Methylenetetrahydrofolate + Glycine + H2O <=> Tetrahydrofolate + L-Serine (R00945, EC 2.1.2.1). Catalysed by glycine hydroxymethyltransferase: Shmt (115237108).
(2) 5,10-Methylenetetrahydrofolate <=> 5,10-Methenyltetrahydrofolate. 5,10-Methylenetetrahydrofolate + NADP+ <=> 5,10-Methenyltetrahydrofolate + NADPH (R01220, EC 1.5.1.5). Catalysed by methylenetetrahydrofolate dehydrogenase (NADP+) / methenyltetrahydrofolate cyclohydrolase / formyltetrahydrofolate synthetase: pug (115234303). Alternatively: 5,10-Methylenetetrahydrofolate + NAD+ <=> 5,10-Methenyltetrahydrofolate + NADH (R01218, EC 1.5.1.15). Catalysed by methylenetetrahydrofolate dehydrogenase(NAD+) / 5,10-methenyltetrahydrofolate cyclohydrolase: Nmdmc (115232893).
(3) 5,10-Methenyltetrahydrofolate <=> 10-Formyltetrahydrofolate. 5,10-Methenyltetrahydrofolate + H2O <=> 10-Formyltetrahydrofolate + H+ (R01655, EC 3.5.4.9). Catalysed by methylenetetrahydrofolate dehydrogenase (NADP+) / methenyltetrahydrofolate cyclohydrolase / formyltetrahydrofolate synthetase: pug; methylenetetrahydrofolate dehydrogenase(NAD+) / 5,10-methenyltetrahydrofolate cyclohydrolase: Nmdmc.
(4) 10-Formyltetrahydrofolate <=> Tetrahydrofolate. Tetrahydrofolate + Formate + ATP <=> ADP + Orthophosphate + 10-Formyltetrahydrofolate (R00943, EC 6.3.4.3). Catalysed by methylenetetrahydrofolate dehydrogenase (NADP+) / methenyltetrahydrofolate cyclohydrolase / formyltetrahydrofolate synthetase: pug.

[Tyrosine degradation, tyrosine => homogentisate (module M00044, complete in this genome)]
(1) L-Tyrosine <=> 3-(4-Hydroxyphenyl)pyruvate. L-Tyrosine + 2-Oxoglutarate <=> 3-(4-Hydroxyphenyl)pyruvate + L-Glutamate (R00734, EC 2.6.1.1, 2.6.1.5). Catalysed by tyrosine aminotransferase: Tat (115241824); aspartate aminotransferase, mitochondrial: Got2 (115232961).
(2) 3-(4-Hydroxyphenyl)pyruvate <=> Homogentisate. 3-(4-Hydroxyphenyl)pyruvate + Oxygen <=> Homogentisate + CO2 (R02521, EC 1.13.11.27). Catalysed by 4-hydroxyphenylpyruvate dioxygenase: Hpd (115242298).
(3) Homogentisate <=> 4-Maleylacetoacetate. Homogentisate + Oxygen <=> 4-Maleylacetoacetate (R02519, EC 1.13.11.5). Catalysed by homogentisate 1,2-dioxygenase: hgo (115235182).
(4) 4-Maleylacetoacetate <=> 4-Fumarylacetoacetate (R03181, EC 5.2.1.2). Catalysed by maleylacetoacetate isomerase: 115239941.
(5) 4-Fumarylacetoacetate <=> Acetoacetate + Fumarate. Acetoacetate + Fumarate <=> 4-Fumarylacetoacetate + H2O (R01364, EC 3.7.1.2). Catalysed by fumarylacetoacetase: Faa (115242365).
